gamma-resorcylate degradation II in an organism or community that the file does not name
Subsystem of DP (cumbof/muODE), a genome-scale metabolic model of an organism or community that the file does not name. It holds 3 reactions and 1 gene.

1. 3-oxoadipate:NAD+ oxidoreductase (rxn02141_c0), EC 1.3.1.32
   H+ + NADH + Maleylacetate → NAD + 3-Oxoadipate  (cytosol)
   Genes: DS996359_1_158
   KEGG R02988; MetaNetX MNXR107871

2. 3-oxoadipate:NADP+ oxidoreductase (rxn02142_c0), EC 1.3.1.32
   H+ + NADPH + Maleylacetate → NADP + 3-Oxoadipate  (cytosol)
   Genes: DS996359_1_158
   KEGG R02989; MetaNetX MNXR107872

3. maleylacetate reductase (rxn16086_c0), EC 1.3.1.32
   H+ + NADH + 5-Methylmaleylacetate → NAD + 2-Methyl-3-oxoadipate  (cytosol)
   Genes: DS996359_1_158